glycine betaine degradation I in an organism or community that the file does not name
Subsystem of filtered-Reactions.tbl (DriesClose/Validation-PaRMMoSaHN), a genome-scale metabolic model of an organism or community that the file does not name. It holds 5 reactions and 3 genes.

1. L-serine ammonia-lyase, EC 4.3.1.17, 4.2.1.13
   L-Serine -> Pyruvate + NH3  (cytosol)
   Genes: BCPNCO_03605 and BCPNCO_03610

2. L-Serine hydro-lyase (deaminating), EC 4.3.1.17, 4.2.1.13
   L-Serine <-> H2O + Dehydroalanine  (cytosol)
   Genes: BCPNCO_03605 and BCPNCO_03610

3. 2-Aminoacrylate aminohydrolase, EC 4.3.1.17, 4.2.1.13
   H2O + Dehydroalanine -> Pyruvate + NH3  (cytosol)
   Genes: BCPNCO_03605 and BCPNCO_03610

4. 5,10-Methylenetetrahydrofolate:glycine hydroxymethyltransferase, EC 2.1.2.1
   H2O + Glycine + 5-10-Methylenetetrahydrofolate <-> L-Serine + Tetrahydrofolate  (cytosol)
   Genes: BCPNCO_11595

5. 5,10-methylenetetrahydromethanopterin:glycine hydroxymethyltransferase, EC 2.1.2.1
   L-Serine + H4MPT -> H2O + Glycine + 5,10-Methylenetetrahydromethanopterin  (cytosol)
   Genes: BCPNCO_11595

Genes: BCPNCO_03605, BCPNCO_03610, BCPNCO_11595